Organism: Homo sapiens

Associated metabolites:
PC(18:2(9Z,11E)+=O(13)/P-18:1(9Z)); PC(18:2(9Z,12Z)/17:0); PC(18:2(9Z,12Z)/18:1(12Z)-2OH(9,10)); PC(18:2(9Z,12Z)/18:1(12Z)-O(9S,10R)); PC(18:2(9Z,12Z)/18:1(9Z)-O(12,13)); PC(18:2(9Z,12Z)/18:2(10E,12Z)+=O(9)); PC(18:2(9Z,12Z)/18:2(9Z,11E)+=O(13)); PC(18:2(9Z,12Z)/18:3(10,12,15)-OH(9)); PC(18:2(9Z,12Z)/18:3(9,11,15)-OH(13)); PC(18:2(9Z,12Z)/19:0); PC(18:2(9Z,12Z)/20:3(5Z,11Z,14Z)-O(8,9)); PC(18:2(9Z,12Z)/20:3(5Z,8Z,11Z)-O(14R,15S)); PC(18:2(9Z,12Z)/20:3(5Z,8Z,14Z)-O(11S,12R)); PC(18:2(9Z,12Z)/20:3(6,8,11)-OH(5)); PC(18:2(9Z,12Z)/20:3(8Z,11Z,14Z)-2OH(5,6)); PC(18:2(9Z,12Z)/20:3(8Z,11Z,14Z)-O(5,6)); PC(18:2(9Z,12Z)/20:4(5E,8Z,12Z,14Z)-OH(11R)); PC(18:2(9Z,12Z)/20:4(5Z,7E,11Z,14Z)-OH(9)); PC(18:2(9Z,12Z)/20:4(5Z,8Z,10E,14Z)-OH(12S)); PC(18:2(9Z,12Z)/20:4(5Z,8Z,11Z,13E)+=O(15)); PC(18:2(9Z,12Z)/20:4(5Z,8Z,11Z,13E)-OH(15S)); PC(18:2(9Z,12Z)/20:4(5Z,8Z,11Z,14Z)-OH(16R)); PC(18:2(9Z,12Z)/20:4(5Z,8Z,11Z,14Z)-OH(17)); PC(18:2(9Z,12Z)/20:4(5Z,8Z,11Z,14Z)-OH(18R)); PC(18:2(9Z,12Z)/20:4(5Z,8Z,11Z,14Z)-OH(19S)); PC(18:2(9Z,12Z)/20:4(5Z,8Z,11Z,14Z)-OH(20)); PC(18:2(9Z,12Z)/20:4(6E,8Z,11Z,13E)-2OH(5S,15S)); PC(18:2(9Z,12Z)/20:4(6E,8Z,11Z,14Z)+=O(5)); PC(18:2(9Z,12Z)/20:4(6E,8Z,11Z,14Z)-OH(5S)); PC(18:2(9Z,12Z)/20:4(6Z,8E,10E,14Z)-2OH(5S,12R)); PC(18:2(9Z,12Z)/20:4(7E,9E,11Z,13E)-3OH(5S,6R,15S)); PC(18:2(9Z,12Z)/20:4(8Z,11Z,14Z,17Z)-2OH(5S,6R)); PC(18:2(9Z,12Z)/20:5(5Z,8Z,10E,14Z,17Z)-OH(12)); PC(18:2(9Z,12Z)/20:5(5Z,8Z,11Z,14Z,16E)-OH(18)); PC(18:2(9Z,12Z)/20:5(5Z,8Z,11Z,14Z,16E)-OH(18R)); PC(18:2(9Z,12Z)/20:5(6E,8Z,11Z,14Z,17Z)-OH(5)); PC(18:2(9Z,12Z)/20:5(7Z,9Z,11E,13E,17Z)-3OH(5,6,15)); PC(18:2(9Z,12Z)/22:5(4Z,7Z,10Z,13Z,19Z)-O(16,17)); PC(18:2(9Z,12Z)/22:6(4Z,7Z,10Z,12E,16Z,19Z)-OH(14)); PC(18:2(9Z,12Z)/22:6(4Z,7Z,10Z,13E,15E,19Z)-OH(17)); PC(18:2(9Z,12Z)/22:6(4Z,7Z,11E,13Z,15E,19Z)-2OH(10S,17)); PC(18:2(9Z,12Z)/22:6(4Z,8Z,10Z,13Z,16Z,19Z)-OH(7)); PC(18:2(9Z,12Z)/22:6(5Z,7Z,10Z,13Z,16Z,19Z)-OH(4)); PC(18:2(9Z,12Z)/22:6(5Z,8E,10Z,13Z,15E,19Z)-2OH(7S, 17S)); PC(18:2(9Z,12Z)/5-iso PGF2VI); PC(18:2(9Z,12Z)/6 keto-PGF1alpha); PC(18:2(9Z,12Z)/LTE4); PC(18:2(9Z,12Z)/PGD1); PC(18:2(9Z,12Z)/PGD2); PC(18:2(9Z,12Z)/PGE1); PC(18:2(9Z,12Z)/PGE2); PC(18:2(9Z,12Z)/PGF1alpha); PC(18:2(9Z,12Z)/PGJ2); PC(18:2(9Z,12Z)/TXB2); PC(18:3(10,12,15)-OH(9)/14:0); PC(18:3(10,12,15)-OH(9)/14:1(9Z)); PC(18:3(10,12,15)-OH(9)/15:0); PC(18:3(10,12,15)-OH(9)/16:0); PC(18:3(10,12,15)-OH(9)/16:1(9Z)); PC(18:3(10,12,15)-OH(9)/17:0); PC(18:3(10,12,15)-OH(9)/18:0); PC(18:3(10,12,15)-OH(9)/18:1(11Z)); PC(18:3(10,12,15)-OH(9)/18:1(9Z)); PC(18:3(10,12,15)-OH(9)/18:2(9Z,12Z)); PC(18:3(10,12,15)-OH(9)/18:3(6Z,9Z,12Z)); PC(18:3(10,12,15)-OH(9)/18:3(9Z,12Z,15Z)); PC(18:3(10,12,15)-OH(9)/18:4(6Z,9Z,12Z,15Z)); PC(18:3(10,12,15)-OH(9)/20:0); PC(18:3(10,12,15)-OH(9)/20:1(11Z)); PC(18:3(10,12,15)-OH(9)/20:2(11Z,14Z)); PC(18:3(10,12,15)-OH(9)/20:3(5Z,8Z,11Z)); PC(18:3(10,12,15)-OH(9)/20:3(8Z,11Z,14Z)); PC(18:3(10,12,15)-OH(9)/20:4(5Z,8Z,11Z,14Z)); PC(18:3(10,12,15)-OH(9)/20:4(8Z,11Z,14Z,17Z)); PC(18:3(10,12,15)-OH(9)/20:5(5Z,8Z,11Z,14Z,17Z)); PC(18:3(10,12,15)-OH(9)/22:0); PC(18:3(10,12,15)-OH(9)/22:1(13Z)); PC(18:3(10,12,15)-OH(9)/22:2(13Z,16Z)); PC(18:3(10,12,15)-OH(9)/22:3(10Z,13Z,16Z)); PC(18:3(10,12,15)-OH(9)/22:4(7Z,10Z,13Z,16Z)); PC(18:3(10,12,15)-OH(9)/22:5(4Z,7Z,10Z,13Z,16Z)); PC(18:3(10,12,15)-OH(9)/22:5(7Z,10Z,13Z,16Z,19Z)); PC(18:3(10,12,15)-OH(9)/22:6(4Z,7Z,10Z,13Z,16Z,19Z)); PC(18:3(10,12,15)-OH(9)/24:0); PC(18:3(10,12,15)-OH(9)/24:1(15Z)); PC(18:3(10,12,15)-OH(9)/2:0); PC(18:3(10,12,15)-OH(9)/DiMe(11,3)); PC(18:3(10,12,15)-OH(9)/DiMe(11,5)); PC(18:3(10,12,15)-OH(9)/DiMe(13,5)); PC(18:3(10,12,15)-OH(9)/DiMe(9,3)); PC(18:3(10,12,15)-OH(9)/DiMe(9,5)); PC(18:3(10,12,15)-OH(9)/P-16:0); PC(18:3(10,12,15)-OH(9)/P-18:0); PC(18:3(10,12,15)-OH(9)/P-18:1(11Z)); PC(18:3(10,12,15)-OH(9)/P-18:1(9Z)); PC(18:3(6Z,9Z,12Z)/18:1(12Z)-2OH(9,10)); PC(18:3(6Z,9Z,12Z)/18:1(12Z)-O(9S,10R)); PC(18:3(6Z,9Z,12Z)/18:1(9Z)-O(12,13)); PC(18:3(6Z,9Z,12Z)/18:2(10E,12Z)+=O(9)); PC(18:3(6Z,9Z,12Z)/18:2(9Z,11E)+=O(13)); PC(18:3(6Z,9Z,12Z)/18:3(10,12,15)-OH(9)); PC(18:3(6Z,9Z,12Z)/18:3(9,11,15)-OH(13)); PC(18:3(6Z,9Z,12Z)/20:3(5Z,11Z,14Z)-O(8,9)); PC(18:3(6Z,9Z,12Z)/20:3(5Z,8Z,11Z)-O(14R,15S)); PC(18:3(6Z,9Z,12Z)/20:3(5Z,8Z,14Z)-O(11S,12R)); PC(18:3(6Z,9Z,12Z)/20:3(6,8,11)-OH(5)); PC(18:3(6Z,9Z,12Z)/20:3(8Z,11Z,14Z)-2OH(5,6)); PC(18:3(6Z,9Z,12Z)/20:3(8Z,11Z,14Z)-O(5,6)); PC(18:3(6Z,9Z,12Z)/20:4(5E,8Z,12Z,14Z)-OH(11R)); PC(18:3(6Z,9Z,12Z)/20:4(5Z,7E,11Z,14Z)-OH(9)); PC(18:3(6Z,9Z,12Z)/20:4(5Z,8Z,10E,14Z)-OH(12S)); PC(18:3(6Z,9Z,12Z)/20:4(5Z,8Z,11Z,13E)+=O(15)); PC(18:3(6Z,9Z,12Z)/20:4(5Z,8Z,11Z,13E)-OH(15S)); PC(18:3(6Z,9Z,12Z)/20:4(5Z,8Z,11Z,14Z)-OH(16R)); PC(18:3(6Z,9Z,12Z)/20:4(5Z,8Z,11Z,14Z)-OH(17)); PC(18:3(6Z,9Z,12Z)/20:4(5Z,8Z,11Z,14Z)-OH(18R)); PC(18:3(6Z,9Z,12Z)/20:4(5Z,8Z,11Z,14Z)-OH(19S)); PC(18:3(6Z,9Z,12Z)/20:4(5Z,8Z,11Z,14Z)-OH(20)); PC(18:3(6Z,9Z,12Z)/20:4(6E,8Z,11Z,13E)-2OH(5S,15S)); PC(18:3(6Z,9Z,12Z)/20:4(6E,8Z,11Z,14Z)+=O(5)); PC(18:3(6Z,9Z,12Z)/20:4(6E,8Z,11Z,14Z)-OH(5S)); PC(18:3(6Z,9Z,12Z)/20:4(6Z,8E,10E,14Z)-2OH(5S,12R)); PC(18:3(6Z,9Z,12Z)/20:4(7E,9E,11Z,13E)-3OH(5S,6R,15S)); PC(18:3(6Z,9Z,12Z)/20:4(8Z,11Z,14Z,17Z)-2OH(5S,6R)); PC(18:3(6Z,9Z,12Z)/20:5(5Z,8Z,10E,14Z,17Z)-OH(12)); PC(18:3(6Z,9Z,12Z)/20:5(5Z,8Z,11Z,14Z,16E)-OH(18)); PC(18:3(6Z,9Z,12Z)/20:5(5Z,8Z,11Z,14Z,16E)-OH(18R)); PC(18:3(6Z,9Z,12Z)/20:5(6E,8Z,11Z,14Z,17Z)-OH(5)); PC(18:3(6Z,9Z,12Z)/20:5(7Z,9Z,11E,13E,17Z)-3OH(5,6,15)); PC(18:3(6Z,9Z,12Z)/22:5(4Z,7Z,10Z,13Z,19Z)-O(16,17)); PC(18:3(6Z,9Z,12Z)/22:6(4Z,7Z,10Z,12E,16Z,19Z)-OH(14)); PC(18:3(6Z,9Z,12Z)/22:6(4Z,7Z,10Z,13E,15E,19Z)-OH(17)); PC(18:3(6Z,9Z,12Z)/22:6(4Z,7Z,11E,13Z,15E,19Z)-2OH(10S,17)); PC(18:3(6Z,9Z,12Z)/22:6(4Z,8Z,10Z,13Z,16Z,19Z)-OH(7)); PC(18:3(6Z,9Z,12Z)/22:6(5Z,7Z,10Z,13Z,16Z,19Z)-OH(4)); PC(18:3(6Z,9Z,12Z)/22:6(5Z,8E,10Z,13Z,15E,19Z)-2OH(7S, 17S)); PC(18:3(6Z,9Z,12Z)/5-iso PGF2VI); PC(18:3(6Z,9Z,12Z)/6 keto-PGF1alpha); PC(18:3(6Z,9Z,12Z)/LTE4); PC(18:3(6Z,9Z,12Z)/PGD1); PC(18:3(6Z,9Z,12Z)/PGD2); PC(18:3(6Z,9Z,12Z)/PGE1); PC(18:3(6Z,9Z,12Z)/PGE2); PC(18:3(6Z,9Z,12Z)/PGF1alpha); PC(18:3(6Z,9Z,12Z)/PGF2alpha); PC(18:3(6Z,9Z,12Z)/PGJ2); PC(18:3(6Z,9Z,12Z)/TXB2); PC(18:3(9,11,15)-OH(13)/14:0); PC(18:3(9,11,15)-OH(13)/14:1(9Z)); PC(18:3(9,11,15)-OH(13)/15:0); PC(18:3(9,11,15)-OH(13)/16:0); PC(18:3(9,11,15)-OH(13)/16:1(9Z)); PC(18:3(9,11,15)-OH(13)/17:0); PC(18:3(9,11,15)-OH(13)/18:0); PC(18:3(9,11,15)-OH(13)/18:1(11Z)); PC(18:3(9,11,15)-OH(13)/18:1(9Z)); PC(18:3(9,11,15)-OH(13)/18:2(9Z,12Z)); PC(18:3(9,11,15)-OH(13)/18:3(6Z,9Z,12Z)); PC(18:3(9,11,15)-OH(13)/18:3(9Z,12Z,15Z)); PC(18:3(9,11,15)-OH(13)/18:4(6Z,9Z,12Z,15Z)); PC(18:3(9,11,15)-OH(13)/20:0); PC(18:3(9,11,15)-OH(13)/20:1(11Z)); PC(18:3(9,11,15)-OH(13)/20:2(11Z,14Z)); PC(18:3(9,11,15)-OH(13)/20:3(5Z,8Z,11Z)); PC(18:3(9,11,15)-OH(13)/20:3(8Z,11Z,14Z)); PC(18:3(9,11,15)-OH(13)/20:4(5Z,8Z,11Z,14Z)); PC(18:3(9,11,15)-OH(13)/20:4(8Z,11Z,14Z,17Z)); PC(18:3(9,11,15)-OH(13)/20:5(5Z,8Z,11Z,14Z,17Z)); PC(18:3(9,11,15)-OH(13)/22:0); PC(18:3(9,11,15)-OH(13)/22:1(13Z)); PC(18:3(9,11,15)-OH(13)/22:2(13Z,16Z)); PC(18:3(9,11,15)-OH(13)/22:3(10Z,13Z,16Z)); PC(18:3(9,11,15)-OH(13)/22:4(7Z,10Z,13Z,16Z)); PC(18:3(9,11,15)-OH(13)/22:5(4Z,7Z,10Z,13Z,16Z)); PC(18:3(9,11,15)-OH(13)/22:5(7Z,10Z,13Z,16Z,19Z)); PC(18:3(9,11,15)-OH(13)/22:6(4Z,7Z,10Z,13Z,16Z,19Z)); PC(18:3(9,11,15)-OH(13)/24:0); PC(18:3(9,11,15)-OH(13)/24:1(15Z)); PC(18:3(9,11,15)-OH(13)/2:0); PC(18:3(9,11,15)-OH(13)/DiMe(11,3)); PC(18:3(9,11,15)-OH(13)/DiMe(11,5)); PC(18:3(9,11,15)-OH(13)/DiMe(13,5)); PC(18:3(9,11,15)-OH(13)/DiMe(9,3)); PC(18:3(9,11,15)-OH(13)/DiMe(9,5)); PC(18:3(9,11,15)-OH(13)/P-16:0); PC(18:3(9,11,15)-OH(13)/P-18:0); PC(18:3(9,11,15)-OH(13)/P-18:1(11Z)); PC(18:3(9,11,15)-OH(13)/P-18:1(9Z)); PC(18:3(9Z,12Z,15Z)/18:1(12Z)-2OH(9,10)); PC(18:3(9Z,12Z,15Z)/18:1(12Z)-O(9S,10R)); PC(18:3(9Z,12Z,15Z)/18:1(9Z)-O(12,13)); PC(18:3(9Z,12Z,15Z)/18:2(10E,12Z)+=O(9)); PC(18:3(9Z,12Z,15Z)/18:2(9Z,11E)+=O(13)); PC(18:3(9Z,12Z,15Z)/18:3(10,12,15)-OH(9)); PC(18:3(9Z,12Z,15Z)/18:3(9,11,15)-OH(13)); PC(18:3(9Z,12Z,15Z)/19:0); PC(18:3(9Z,12Z,15Z)/19:1(9Z)); PC(18:3(9Z,12Z,15Z)/20:3(5Z,11Z,14Z)-O(8,9)); PC(18:3(9Z,12Z,15Z)/20:3(5Z,8Z,11Z)-O(14R,15S)); PC(18:3(9Z,12Z,15Z)/20:3(5Z,8Z,14Z)-O(11S,12R)); PC(18:3(9Z,12Z,15Z)/20:3(6,8,11)-OH(5)); PC(18:3(9Z,12Z,15Z)/20:3(8Z,11Z,14Z)-2OH(5,6)); PC(18:3(9Z,12Z,15Z)/20:3(8Z,11Z,14Z)-O(5,6)); PC(18:3(9Z,12Z,15Z)/20:4(5E,8Z,12Z,14Z)-OH(11R)); PC(18:3(9Z,12Z,15Z)/20:4(5Z,7E,11Z,14Z)-OH(9)); PC(18:3(9Z,12Z,15Z)/20:4(5Z,8Z,10E,14Z)-OH(12S)); PC(18:3(9Z,12Z,15Z)/20:4(5Z,8Z,11Z,13E)+=O(15)); PC(18:3(9Z,12Z,15Z)/20:4(5Z,8Z,11Z,13E)-OH(15S)); PC(18:3(9Z,12Z,15Z)/20:4(5Z,8Z,11Z,14Z)-OH(16R)); PC(18:3(9Z,12Z,15Z)/20:4(5Z,8Z,11Z,14Z)-OH(17)); PC(18:3(9Z,12Z,15Z)/20:4(5Z,8Z,11Z,14Z)-OH(18R)); PC(18:3(9Z,12Z,15Z)/20:4(5Z,8Z,11Z,14Z)-OH(19S)); PC(18:3(9Z,12Z,15Z)/20:4(5Z,8Z,11Z,14Z)-OH(20)); PC(18:3(9Z,12Z,15Z)/20:4(6E,8Z,11Z,13E)-2OH(5S,15S)); PC(18:3(9Z,12Z,15Z)/20:4(6E,8Z,11Z,14Z)+=O(5)); PC(18:3(9Z,12Z,15Z)/20:4(6E,8Z,11Z,14Z)-OH(5S)); PC(18:3(9Z,12Z,15Z)/20:4(6Z,8E,10E,14Z)-2OH(5S,12R)); PC(18:3(9Z,12Z,15Z)/20:4(7E,9E,11Z,13E)-3OH(5S,6R,15S)); PC(18:3(9Z,12Z,15Z)/20:4(8Z,11Z,14Z,17Z)-2OH(5S,6R)); PC(18:3(9Z,12Z,15Z)/20:5(5Z,8Z,10E,14Z,17Z)-OH(12)); PC(18:3(9Z,12Z,15Z)/20:5(5Z,8Z,11Z,14Z,16E)-OH(18)); PC(18:3(9Z,12Z,15Z)/20:5(5Z,8Z,11Z,14Z,16E)-OH(18R)); PC(18:3(9Z,12Z,15Z)/20:5(6E,8Z,11Z,14Z,17Z)-OH(5)); PC(18:3(9Z,12Z,15Z)/20:5(7Z,9Z,11E,13E,17Z)-3OH(5,6,15)); PC(18:3(9Z,12Z,15Z)/22:5(4Z,7Z,10Z,13Z,19Z)-O(16,17)); PC(18:3(9Z,12Z,15Z)/22:6(4Z,7Z,10Z,12E,16Z,19Z)-OH(14)); PC(18:3(9Z,12Z,15Z)/22:6(4Z,7Z,10Z,13E,15E,19Z)-OH(17)); PC(18:3(9Z,12Z,15Z)/22:6(4Z,7Z,11E,13Z,15E,19Z)-2OH(10S,17)); PC(18:3(9Z,12Z,15Z)/22:6(4Z,8Z,10Z,13Z,16Z,19Z)-OH(7)); PC(18:3(9Z,12Z,15Z)/22:6(5Z,7Z,10Z,13Z,16Z,19Z)-OH(4)); PC(18:3(9Z,12Z,15Z)/22:6(5Z,8E,10Z,13Z,15E,19Z)-2OH(7S, 17S)); PC(18:3(9Z,12Z,15Z)/5-iso PGF2VI); PC(18:3(9Z,12Z,15Z)/6 keto-PGF1alpha); PC(18:3(9Z,12Z,15Z)/LTE4); PC(18:3(9Z,12Z,15Z)/PGD1); PC(18:3(9Z,12Z,15Z)/PGD2); PC(18:3(9Z,12Z,15Z)/PGE1); PC(18:3(9Z,12Z,15Z)/PGE2); PC(18:3(9Z,12Z,15Z)/PGF1alpha); PC(18:3(9Z,12Z,15Z)/PGF2alpha); PC(18:3(9Z,12Z,15Z)/PGJ2); PC(18:3(9Z,12Z,15Z)/TXB2); PC(18:4(6Z,9Z,12Z,15Z)/18:1(12Z)-2OH(9,10)); PC(18:4(6Z,9Z,12Z,15Z)/18:1(12Z)-O(9S,10R)); PC(18:4(6Z,9Z,12Z,15Z)/18:1(9Z)-O(12,13)); PC(18:4(6Z,9Z,12Z,15Z)/18:2(10E,12Z)+=O(9)); PC(18:4(6Z,9Z,12Z,15Z)/18:2(9Z,11E)+=O(13)); PC(18:4(6Z,9Z,12Z,15Z)/18:3(10,12,15)-OH(9)); PC(18:4(6Z,9Z,12Z,15Z)/18:3(9,11,15)-OH(13)); PC(18:4(6Z,9Z,12Z,15Z)/20:3(5Z,11Z,14Z)-O(8,9)); PC(18:4(6Z,9Z,12Z,15Z)/20:3(5Z,8Z,11Z)-O(14R,15S)); PC(18:4(6Z,9Z,12Z,15Z)/20:3(5Z,8Z,14Z)-O(11S,12R)); PC(18:4(6Z,9Z,12Z,15Z)/20:3(6,8,11)-OH(5)); PC(18:4(6Z,9Z,12Z,15Z)/20:3(8Z,11Z,14Z)-2OH(5,6)); PC(18:4(6Z,9Z,12Z,15Z)/20:3(8Z,11Z,14Z)-O(5,6)); PC(18:4(6Z,9Z,12Z,15Z)/20:4(5E,8Z,12Z,14Z)-OH(11R)); PC(18:4(6Z,9Z,12Z,15Z)/20:4(5Z,7E,11Z,14Z)-OH(9)); PC(18:4(6Z,9Z,12Z,15Z)/20:4(5Z,8Z,10E,14Z)-OH(12S)); PC(18:4(6Z,9Z,12Z,15Z)/20:4(5Z,8Z,11Z,13E)+=O(15)); PC(18:4(6Z,9Z,12Z,15Z)/20:4(5Z,8Z,11Z,13E)-OH(15S)); PC(18:4(6Z,9Z,12Z,15Z)/20:4(5Z,8Z,11Z,14Z)-OH(16R)); PC(18:4(6Z,9Z,12Z,15Z)/20:4(5Z,8Z,11Z,14Z)-OH(17)); PC(18:4(6Z,9Z,12Z,15Z)/20:4(5Z,8Z,11Z,14Z)-OH(18R)); PC(18:4(6Z,9Z,12Z,15Z)/20:4(5Z,8Z,11Z,14Z)-OH(19S)); PC(18:4(6Z,9Z,12Z,15Z)/20:4(5Z,8Z,11Z,14Z)-OH(20)); PC(18:4(6Z,9Z,12Z,15Z)/20:4(6E,8Z,11Z,13E)-2OH(5S,15S)); PC(18:4(6Z,9Z,12Z,15Z)/20:4(6E,8Z,11Z,14Z)+=O(5)); PC(18:4(6Z,9Z,12Z,15Z)/20:4(6E,8Z,11Z,14Z)-OH(5S)); PC(18:4(6Z,9Z,12Z,15Z)/20:4(6Z,8E,10E,14Z)-2OH(5S,12R)); PC(18:4(6Z,9Z,12Z,15Z)/20:4(7E,9E,11Z,13E)-3OH(5S,6R,15S)); PC(18:4(6Z,9Z,12Z,15Z)/20:4(8Z,11Z,14Z,17Z)-2OH(5S,6R)); PC(18:4(6Z,9Z,12Z,15Z)/20:5(5Z,8Z,10E,14Z,17Z)-OH(12)); PC(18:4(6Z,9Z,12Z,15Z)/20:5(5Z,8Z,11Z,14Z,16E)-OH(18)); PC(18:4(6Z,9Z,12Z,15Z)/20:5(5Z,8Z,11Z,14Z,16E)-OH(18R)); PC(18:4(6Z,9Z,12Z,15Z)/20:5(6E,8Z,11Z,14Z,17Z)-OH(5)); PC(18:4(6Z,9Z,12Z,15Z)/20:5(7Z,9Z,11E,13E,17Z)-3OH(5,6,15)); PC(18:4(6Z,9Z,12Z,15Z)/22:5(4Z,7Z,10Z,13Z,19Z)-O(16,17)); PC(18:4(6Z,9Z,12Z,15Z)/22:6(4Z,7Z,10Z,12E,16Z,19Z)-OH(14)); PC(18:4(6Z,9Z,12Z,15Z)/22:6(4Z,7Z,10Z,13E,15E,19Z)-OH(17)); PC(18:4(6Z,9Z,12Z,15Z)/22:6(4Z,7Z,11E,13Z,15E,19Z)-2OH(10S,17)); PC(18:4(6Z,9Z,12Z,15Z)/22:6(4Z,8Z,10Z,13Z,16Z,19Z)-OH(7)); PC(18:4(6Z,9Z,12Z,15Z)/22:6(5Z,7Z,10Z,13Z,16Z,19Z)-OH(4)); PC(18:4(6Z,9Z,12Z,15Z)/22:6(5Z,8E,10Z,13Z,15E,19Z)-2OH(7S, 17S)); PC(18:4(6Z,9Z,12Z,15Z)/5-iso PGF2VI); PC(18:4(6Z,9Z,12Z,15Z)/6 keto-PGF1alpha); PC(18:4(6Z,9Z,12Z,15Z)/LTE4); PC(18:4(6Z,9Z,12Z,15Z)/PGD1); PC(18:4(6Z,9Z,12Z,15Z)/PGD2); PC(18:4(6Z,9Z,12Z,15Z)/PGE1); PC(18:4(6Z,9Z,12Z,15Z)/PGE2); PC(18:4(6Z,9Z,12Z,15Z)/PGF1alpha); PC(18:4(6Z,9Z,12Z,15Z)/PGF2alpha); PC(18:4(6Z,9Z,12Z,15Z)/PGJ2); PC(18:4(6Z,9Z,12Z,15Z)/TXB2); PC(20:0/18:1(12Z)-2OH(9,10)); PC(20:0/18:1(12Z)-O(9S,10R)); PC(20:0/18:1(9Z)-O(12,13)); PC(20:0/18:2(10E,12Z)+=O(9)); PC(20:0/18:2(9Z,11E)+=O(13)); PC(20:0/18:3(10,12,15)-OH(9)); PC(20:0/18:3(9,11,15)-OH(13)); PC(20:0/20:3(5Z,11Z,14Z)-O(8,9)); PC(20:0/20:3(5Z,8Z,11Z)-O(14R,15S)); PC(20:0/20:3(5Z,8Z,14Z)-O(11S,12R)); PC(20:0/20:3(6,8,11)-OH(5)); PC(20:0/20:3(8Z,11Z,14Z)-2OH(5,6)); PC(20:0/20:3(8Z,11Z,14Z)-O(5,6)); PC(20:0/20:4(5E,8Z,12Z,14Z)-OH(11R)); PC(20:0/20:4(5Z,7E,11Z,14Z)-OH(9)); PC(20:0/20:4(5Z,8Z,10E,14Z)-OH(12S)); PC(20:0/20:4(5Z,8Z,11Z,13E)+=O(15)); PC(20:0/20:4(5Z,8Z,11Z,13E)-OH(15S)); PC(20:0/20:4(5Z,8Z,11Z,14Z)-OH(16R)); PC(20:0/20:4(5Z,8Z,11Z,14Z)-OH(17)); PC(20:0/20:4(5Z,8Z,11Z,14Z)-OH(18R)); PC(20:0/20:4(5Z,8Z,11Z,14Z)-OH(19S)); PC(20:0/20:4(5Z,8Z,11Z,14Z)-OH(20)); PC(20:0/20:4(6E,8Z,11Z,13E)-2OH(5S,15S)); PC(20:0/20:4(6E,8Z,11Z,14Z)+=O(5)); PC(20:0/20:4(6E,8Z,11Z,14Z)-OH(5S)); PC(20:0/20:4(6Z,8E,10E,14Z)-2OH(5S,12R)); PC(20:0/20:4(7E,9E,11Z,13E)-3OH(5S,6R,15S)); PC(20:0/20:4(8Z,11Z,14Z,17Z)-2OH(5S,6R)); PC(20:0/20:5(5Z,8Z,10E,14Z,17Z)-OH(12)); PC(20:0/20:5(5Z,8Z,11Z,14Z,16E)-OH(18)); PC(20:0/20:5(5Z,8Z,11Z,14Z,16E)-OH(18R)); PC(20:0/20:5(6E,8Z,11Z,14Z,17Z)-OH(5)); PC(20:0/20:5(7Z,9Z,11E,13E,17Z)-3OH(5,6,15)); PC(20:0/22:5(4Z,7Z,10Z,13Z,19Z)-O(16,17)); PC(20:0/22:6(4Z,7Z,10Z,12E,16Z,19Z)-OH(14)); PC(20:0/22:6(4Z,7Z,10Z,13E,15E,19Z)-OH(17)); PC(20:0/22:6(4Z,7Z,11E,13Z,15E,19Z)-2OH(10S,17)); PC(20:0/22:6(4Z,8Z,10Z,13Z,16Z,19Z)-OH(7)); PC(20:0/22:6(5Z,7Z,10Z,13Z,16Z,19Z)-OH(4)); PC(20:0/22:6(5Z,8E,10Z,13Z,15E,19Z)-2OH(7S, 17S)); PC(20:0/5-iso PGF2VI); PC(20:0/6 keto-PGF1alpha); PC(20:0/LTE4); PC(20:0/PGD1); PC(20:0/PGD2); PC(20:0/PGE1); PC(20:0/PGE2); PC(20:0/PGF1alpha); PC(20:0/PGF2alpha); PC(20:0/PGJ2); PC(20:0/TXB2); PC(20:1(11Z)/18:1(12Z)-2OH(9,10)); PC(20:1(11Z)/18:1(12Z)-O(9S,10R)); PC(20:1(11Z)/18:1(9Z)-O(12,13)); PC(20:1(11Z)/18:2(10E,12Z)+=O(9)); PC(20:1(11Z)/18:2(9Z,11E)+=O(13)); PC(20:1(11Z)/18:3(10,12,15)-OH(9)); PC(20:1(11Z)/18:3(9,11,15)-OH(13)); PC(20:1(11Z)/20:3(5Z,11Z,14Z)-O(8,9)); PC(20:1(11Z)/20:3(5Z,8Z,11Z)-O(14R,15S)); PC(20:1(11Z)/20:3(5Z,8Z,14Z)-O(11S,12R)); PC(20:1(11Z)/20:3(6,8,11)-OH(5)); PC(20:1(11Z)/20:3(8Z,11Z,14Z)-2OH(5,6)); PC(20:1(11Z)/20:3(8Z,11Z,14Z)-O(5,6)); PC(20:1(11Z)/20:4(5E,8Z,12Z,14Z)-OH(11R)); PC(20:1(11Z)/20:4(5Z,7E,11Z,14Z)-OH(9)); PC(20:1(11Z)/20:4(5Z,8Z,10E,14Z)-OH(12S)); PC(20:1(11Z)/20:4(5Z,8Z,11Z,13E)+=O(15)); PC(20:1(11Z)/20:4(5Z,8Z,11Z,13E)-OH(15S)); PC(20:1(11Z)/20:4(5Z,8Z,11Z,14Z)-OH(16R)); PC(20:1(11Z)/20:4(5Z,8Z,11Z,14Z)-OH(17)); PC(20:1(11Z)/20:4(5Z,8Z,11Z,14Z)-OH(18R)); PC(20:1(11Z)/20:4(5Z,8Z,11Z,14Z)-OH(19S)); PC(20:1(11Z)/20:4(5Z,8Z,11Z,14Z)-OH(20)); PC(20:1(11Z)/20:4(6E,8Z,11Z,13E)-2OH(5S,15S)); PC(20:1(11Z)/20:4(6E,8Z,11Z,14Z)+=O(5)); PC(20:1(11Z)/20:4(6E,8Z,11Z,14Z)-OH(5S)); PC(20:1(11Z)/20:4(6Z,8E,10E,14Z)-2OH(5S,12R)); PC(20:1(11Z)/20:4(7E,9E,11Z,13E)-3OH(5S,6R,15S)); PC(20:1(11Z)/20:4(8Z,11Z,14Z,17Z)-2OH(5S,6R)); PC(20:1(11Z)/20:5(5Z,8Z,10E,14Z,17Z)-OH(12)); PC(20:1(11Z)/20:5(5Z,8Z,11Z,14Z,16E)-OH(18)); PC(20:1(11Z)/20:5(5Z,8Z,11Z,14Z,16E)-OH(18R)); PC(20:1(11Z)/20:5(6E,8Z,11Z,14Z,17Z)-OH(5)); PC(20:1(11Z)/20:5(7Z,9Z,11E,13E,17Z)-3OH(5,6,15)); PC(20:1(11Z)/22:5(4Z,7Z,10Z,13Z,19Z)-O(16,17)); PC(20:1(11Z)/22:6(4Z,7Z,10Z,12E,16Z,19Z)-OH(14)); PC(20:1(11Z)/22:6(4Z,7Z,10Z,13E,15E,19Z)-OH(17)); PC(20:1(11Z)/22:6(4Z,7Z,11E,13Z,15E,19Z)-2OH(10S,17)); PC(20:1(11Z)/22:6(4Z,8Z,10Z,13Z,16Z,19Z)-OH(7)); PC(20:1(11Z)/22:6(5Z,7Z,10Z,13Z,16Z,19Z)-OH(4)); PC(20:1(11Z)/22:6(5Z,8E,10Z,13Z,15E,19Z)-2OH(7S, 17S)); PC(20:1(11Z)/5-iso PGF2VI); PC(20:1(11Z)/6 keto-PGF1alpha); PC(20:1(11Z)/LTE4); PC(20:1(11Z)/PGD1); PC(20:1(11Z)/PGD2); PC(20:1(11Z)/PGE1); PC(20:1(11Z)/PGE2); PC(20:1(11Z)/PGF1alpha); PC(20:1(11Z)/PGF2alpha); PC(20:1(11Z)/PGJ2); PC(20:1(11Z)/TXB2); PC(20:2(11Z,14Z)/18:1(12Z)-2OH(9,10)); PC(20:2(11Z,14Z)/18:1(12Z)-O(9S,10R)); PC(20:2(11Z,14Z)/18:1(9Z)-O(12,13)); PC(20:2(11Z,14Z)/18:2(10E,12Z)+=O(9)); PC(20:2(11Z,14Z)/18:2(9Z,11E)+=O(13)); PC(20:2(11Z,14Z)/18:3(10,12,15)-OH(9)); PC(20:2(11Z,14Z)/18:3(9,11,15)-OH(13)); PC(20:2(11Z,14Z)/20:3(5Z,11Z,14Z)-O(8,9)); PC(20:2(11Z,14Z)/20:3(5Z,8Z,11Z)-O(14R,15S)); PC(20:2(11Z,14Z)/20:3(5Z,8Z,14Z)-O(11S,12R)); PC(20:2(11Z,14Z)/20:3(6,8,11)-OH(5)); PC(20:2(11Z,14Z)/20:3(8Z,11Z,14Z)-2OH(5,6)); PC(20:2(11Z,14Z)/20:3(8Z,11Z,14Z)-O(5,6)); PC(20:2(11Z,14Z)/20:4(5E,8Z,12Z,14Z)-OH(11R)); PC(20:2(11Z,14Z)/20:4(5Z,7E,11Z,14Z)-OH(9)); PC(20:2(11Z,14Z)/20:4(5Z,8Z,10E,14Z)-OH(12S)); PC(20:2(11Z,14Z)/20:4(5Z,8Z,11Z,13E)+=O(15)); PC(20:2(11Z,14Z)/20:4(5Z,8Z,11Z,13E)-OH(15S)); PC(20:2(11Z,14Z)/20:4(5Z,8Z,11Z,14Z)-OH(16R)); PC(20:2(11Z,14Z)/20:4(5Z,8Z,11Z,14Z)-OH(17)); PC(20:2(11Z,14Z)/20:4(5Z,8Z,11Z,14Z)-OH(18R)); PC(20:2(11Z,14Z)/20:4(5Z,8Z,11Z,14Z)-OH(19S)); PC(20:2(11Z,14Z)/20:4(5Z,8Z,11Z,14Z)-OH(20)); PC(20:2(11Z,14Z)/20:4(6E,8Z,11Z,13E)-2OH(5S,15S)); PC(20:2(11Z,14Z)/20:4(6E,8Z,11Z,14Z)+=O(5)); PC(20:2(11Z,14Z)/20:4(6E,8Z,11Z,14Z)-OH(5S)); PC(20:2(11Z,14Z)/20:4(6Z,8E,10E,14Z)-2OH(5S,12R)); PC(20:2(11Z,14Z)/20:4(7E,9E,11Z,13E)-3OH(5S,6R,15S)); PC(20:2(11Z,14Z)/20:4(8Z,11Z,14Z,17Z)-2OH(5S,6R)); PC(20:2(11Z,14Z)/20:5(5Z,8Z,10E,14Z,17Z)-OH(12)); PC(20:2(11Z,14Z)/20:5(5Z,8Z,11Z,14Z,16E)-OH(18)); PC(20:2(11Z,14Z)/20:5(5Z,8Z,11Z,14Z,16E)-OH(18R)); PC(20:2(11Z,14Z)/20:5(6E,8Z,11Z,14Z,17Z)-OH(5)); PC(20:2(11Z,14Z)/20:5(7Z,9Z,11E,13E,17Z)-3OH(5,6,15)); PC(20:2(11Z,14Z)/22:5(4Z,7Z,10Z,13Z,19Z)-O(16,17)); PC(20:2(11Z,14Z)/22:6(4Z,7Z,10Z,12E,16Z,19Z)-OH(14)); PC(20:2(11Z,14Z)/22:6(4Z,7Z,10Z,13E,15E,19Z)-OH(17)); PC(20:2(11Z,14Z)/22:6(4Z,7Z,11E,13Z,15E,19Z)-2OH(10S,17)); PC(20:2(11Z,14Z)/22:6(4Z,8Z,10Z,13Z,16Z,19Z)-OH(7)); PC(20:2(11Z,14Z)/22:6(5Z,7Z,10Z,13Z,16Z,19Z)-OH(4)); PC(20:2(11Z,14Z)/22:6(5Z,8E,10Z,13Z,15E,19Z)-2OH(7S, 17S)); PC(20:2(11Z,14Z)/5-iso PGF2VI); PC(20:2(11Z,14Z)/6 keto-PGF1alpha); PC(20:2(11Z,14Z)/LTE4); PC(20:2(11Z,14Z)/PGD1); PC(20:2(11Z,14Z)/PGD2); PC(20:2(11Z,14Z)/PGE1); PC(20:2(11Z,14Z)/PGE2); PC(20:2(11Z,14Z)/PGF1alpha); PC(20:2(11Z,14Z)/PGF2alpha); PC(20:2(11Z,14Z)/PGJ2); PC(20:2(11Z,14Z)/TXB2); PC(20:3(5Z,11Z,14Z)-O(8,9)/14:0); PC(20:3(5Z,11Z,14Z)-O(8,9)/14:1(9Z)); PC(20:3(5Z,11Z,14Z)-O(8,9)/15:0); PC(20:3(5Z,11Z,14Z)-O(8,9)/16:0); PC(20:3(5Z,11Z,14Z)-O(8,9)/16:1(9Z)); PC(20:3(5Z,11Z,14Z)-O(8,9)/17:0); PC(20:3(5Z,11Z,14Z)-O(8,9)/18:0); PC(20:3(5Z,11Z,14Z)-O(8,9)/18:1(11Z)); PC(20:3(5Z,11Z,14Z)-O(8,9)/18:1(9Z)); PC(20:3(5Z,11Z,14Z)-O(8,9)/18:2(9Z,12Z)); PC(20:3(5Z,11Z,14Z)-O(8,9)/18:3(6Z,9Z,12Z)); PC(20:3(5Z,11Z,14Z)-O(8,9)/18:3(9Z,12Z,15Z)); PC(20:3(5Z,11Z,14Z)-O(8,9)/18:4(6Z,9Z,12Z,15Z)); PC(20:3(5Z,11Z,14Z)-O(8,9)/20:0); PC(20:3(5Z,11Z,14Z)-O(8,9)/20:1(11Z)); PC(20:3(5Z,11Z,14Z)-O(8,9)/20:2(11Z,14Z)); PC(20:3(5Z,11Z,14Z)-O(8,9)/20:3(8Z,11Z,14Z)); PC(20:3(5Z,11Z,14Z)-O(8,9)/20:4(5Z,8Z,11Z,14Z)); PC(20:3(5Z,11Z,14Z)-O(8,9)/20:4(8Z,11Z,14Z,17Z)); PC(20:3(5Z,11Z,14Z)-O(8,9)/20:5(5Z,8Z,11Z,14Z,17Z)); PC(20:3(5Z,11Z,14Z)-O(8,9)/22:0); PC(20:3(5Z,11Z,14Z)-O(8,9)/22:1(13Z)); PC(20:3(5Z,11Z,14Z)-O(8,9)/22:2(13Z,16Z)); PC(20:3(5Z,11Z,14Z)-O(8,9)/22:3(10Z,13Z,16Z)); PC(20:3(5Z,11Z,14Z)-O(8,9)/22:4(7Z,10Z,13Z,16Z)); PC(20:3(5Z,11Z,14Z)-O(8,9)/22:5(4Z,7Z,10Z,13Z,16Z)); PC(20:3(5Z,11Z,14Z)-O(8,9)/22:5(7Z,10Z,13Z,16Z,19Z)); PC(20:3(5Z,11Z,14Z)-O(8,9)/22:6(4Z,7Z,10Z,13Z,16Z,19Z)); PC(20:3(5Z,11Z,14Z)-O(8,9)/24:0); PC(20:3(5Z,11Z,14Z)-O(8,9)/24:1(15Z)); PC(20:3(5Z,11Z,14Z)-O(8,9)/2:0); PC(20:3(5Z,11Z,14Z)-O(8,9)/DiMe(11,3)); PC(20:3(5Z,11Z,14Z)-O(8,9)/DiMe(11,5)); PC(20:3(5Z,11Z,14Z)-O(8,9)/DiMe(13,5)); PC(20:3(5Z,11Z,14Z)-O(8,9)/DiMe(9,3)); PC(20:3(5Z,11Z,14Z)-O(8,9)/DiMe(9,5)); PC(20:3(5Z,11Z,14Z)-O(8,9)/P-16:0); PC(20:3(5Z,11Z,14Z)-O(8,9)/P-18:0); PC(20:3(5Z,11Z,14Z)-O(8,9)/P-18:1(11Z)); PC(20:3(5Z,11Z,14Z)-O(8,9)/P-18:1(9Z)); PC(20:3(5Z,8Z,11Z)-O(14R,15S)/14:0); PC(20:3(5Z,8Z,11Z)-O(14R,15S)/14:1(9Z)); PC(20:3(5Z,8Z,11Z)-O(14R,15S)/15:0); PC(20:3(5Z,8Z,11Z)-O(14R,15S)/16:0); PC(20:3(5Z,8Z,11Z)-O(14R,15S)/16:1(9Z)); PC(20:3(5Z,8Z,11Z)-O(14R,15S)/17:0); PC(20:3(5Z,8Z,11Z)-O(14R,15S)/18:0); PC(20:3(5Z,8Z,11Z)-O(14R,15S)/18:1(11Z)); PC(20:3(5Z,8Z,11Z)-O(14R,15S)/18:1(9Z)); PC(20:3(5Z,8Z,11Z)-O(14R,15S)/18:2(9Z,12Z)); PC(20:3(5Z,8Z,11Z)-O(14R,15S)/18:3(6Z,9Z,12Z)); PC(20:3(5Z,8Z,11Z)-O(14R,15S)/18:3(9Z,12Z,15Z)); PC(20:3(5Z,8Z,11Z)-O(14R,15S)/18:4(6Z,9Z,12Z,15Z)); PC(20:3(5Z,8Z,11Z)-O(14R,15S)/20:0); PC(20:3(5Z,8Z,11Z)-O(14R,15S)/20:1(11Z)); PC(20:3(5Z,8Z,11Z)-O(14R,15S)/20:2(11Z,14Z)); PC(20:3(5Z,8Z,11Z)-O(14R,15S)/20:3(5Z,8Z,11Z)); PC(20:3(5Z,8Z,11Z)-O(14R,15S)/20:3(8Z,11Z,14Z)); PC(20:3(5Z,8Z,11Z)-O(14R,15S)/20:4(5Z,8Z,11Z,14Z)); PC(20:3(5Z,8Z,11Z)-O(14R,15S)/20:4(8Z,11Z,14Z,17Z)); PC(20:3(5Z,8Z,11Z)-O(14R,15S)/20:5(5Z,8Z,11Z,14Z,17Z)); PC(20:3(5Z,8Z,11Z)-O(14R,15S)/22:0); PC(20:3(5Z,8Z,11Z)-O(14R,15S)/22:1(13Z)); PC(20:3(5Z,8Z,11Z)-O(14R,15S)/22:2(13Z,16Z)); PC(20:3(5Z,8Z,11Z)-O(14R,15S)/22:3(10Z,13Z,16Z)); PC(20:3(5Z,8Z,11Z)-O(14R,15S)/22:4(7Z,10Z,13Z,16Z)); PC(20:3(5Z,8Z,11Z)-O(14R,15S)/22:5(4Z,7Z,10Z,13Z,16Z)); PC(20:3(5Z,8Z,11Z)-O(14R,15S)/22:5(7Z,10Z,13Z,16Z,19Z)); PC(20:3(5Z,8Z,11Z)-O(14R,15S)/22:6(4Z,7Z,10Z,13Z,16Z,19Z)); PC(20:3(5Z,8Z,11Z)-O(14R,15S)/24:0); PC(20:3(5Z,8Z,11Z)-O(14R,15S)/24:1(15Z)); PC(20:3(5Z,8Z,11Z)-O(14R,15S)/2:0); PC(20:3(5Z,8Z,11Z)-O(14R,15S)/DiMe(11,3)); PC(20:3(5Z,8Z,11Z)-O(14R,15S)/DiMe(11,5)); PC(20:3(5Z,8Z,11Z)-O(14R,15S)/DiMe(13,5)); PC(20:3(5Z,8Z,11Z)-O(14R,15S)/DiMe(9,3)); PC(20:3(5Z,8Z,11Z)-O(14R,15S)/DiMe(9,5)); PC(20:3(5Z,8Z,11Z)-O(14R,15S)/P-16:0); PC(20:3(5Z,8Z,11Z)-O(14R,15S)/P-18:0); PC(20:3(5Z,8Z,11Z)-O(14R,15S)/P-18:1(11Z)); PC(20:3(5Z,8Z,11Z)-O(14R,15S)/P-18:1(9Z)); PC(20:3(5Z,8Z,11Z)/18:1(12Z)-2OH(9,10)); PC(20:3(5Z,8Z,11Z)/18:1(12Z)-O(9S,10R)); PC(20:3(5Z,8Z,11Z)/18:1(9Z)-O(12,13)); PC(20:3(5Z,8Z,11Z)/18:2(10E,12Z)+=O(9)); PC(20:3(5Z,8Z,11Z)/18:2(9Z,11E)+=O(13)); PC(20:3(5Z,8Z,11Z)/18:3(10,12,15)-OH(9)); PC(20:3(5Z,8Z,11Z)/18:3(9,11,15)-OH(13)); PC(20:3(5Z,8Z,11Z)/20:3(5Z,11Z,14Z)-O(8,9)); PC(20:3(5Z,8Z,11Z)/20:3(5Z,8Z,11Z)-O(14R,15S)); PC(20:3(5Z,8Z,11Z)/20:3(5Z,8Z,14Z)-O(11S,12R)); PC(20:3(5Z,8Z,11Z)/20:3(6,8,11)-OH(5)); PC(20:3(5Z,8Z,11Z)/20:3(8Z,11Z,14Z)-2OH(5,6)); PC(20:3(5Z,8Z,11Z)/20:3(8Z,11Z,14Z)-O(5,6)); PC(20:3(5Z,8Z,11Z)/20:4(5E,8Z,12Z,14Z)-OH(11R)); PC(20:3(5Z,8Z,11Z)/20:4(5Z,7E,11Z,14Z)-OH(9)); PC(20:3(5Z,8Z,11Z)/20:4(5Z,8Z,10E,14Z)-OH(12S)); PC(20:3(5Z,8Z,11Z)/20:4(5Z,8Z,11Z,13E)+=O(15)); PC(20:3(5Z,8Z,11Z)/20:4(5Z,8Z,11Z,13E)-OH(15S)); PC(20:3(5Z,8Z,11Z)/20:4(5Z,8Z,11Z,14Z)-OH(16R)); PC(20:3(5Z,8Z,11Z)/20:4(5Z,8Z,11Z,14Z)-OH(17)); PC(20:3(5Z,8Z,11Z)/20:4(5Z,8Z,11Z,14Z)-OH(18R)); PC(20:3(5Z,8Z,11Z)/20:4(5Z,8Z,11Z,14Z)-OH(19S)); PC(20:3(5Z,8Z,11Z)/20:4(5Z,8Z,11Z,14Z)-OH(20)); PC(20:3(5Z,8Z,11Z)/20:4(6E,8Z,11Z,13E)-2OH(5S,15S)); PC(20:3(5Z,8Z,11Z)/20:4(6E,8Z,11Z,14Z)+=O(5)); PC(20:3(5Z,8Z,11Z)/20:4(6E,8Z,11Z,14Z)-OH(5S)); PC(20:3(5Z,8Z,11Z)/20:4(6Z,8E,10E,14Z)-2OH(5S,12R)); PC(20:3(5Z,8Z,11Z)/20:4(7E,9E,11Z,13E)-3OH(5S,6R,15S)); PC(20:3(5Z,8Z,11Z)/20:4(8Z,11Z,14Z,17Z)-2OH(5S,6R))

Protein: Phospholipase B1, membrane-associated (gene PLB1, UniProt Q6P1J6, HMDBP07301, locus 2p23.2); also called Lysophospholipase, PLB/LIP, Phospholipase A2, Phospholipase B, Phospholipase B/lipase, hPLB (part 30 of 36)